Betalain biosynthesis in Mycobacterium bovis BCG str. Mexico
Subsystem of Path2Models BMID000000140279, a genome-scale metabolic model of Mycobacterium bovis BCG str. Mexico. It holds 1 reaction and 1 gene.
The model assigns no subsystems; reactions are grouped by the KEGG pathway of their KEGG reaction, so a group may be only a fragment of its pathway. Arrows are two-way because the pipeline did not curate directions.

1. S-Adenosyl-L-methionine:catechol O-methyltransferase (MNXR1764_i), EC 2.1.1.6
   H(+) + S-adenosyl-L-homocysteine + 3-methoxytyramine <=> S-adenosyl-L-methionine + dopamine  (intracellular)
   Genes: BCGMEX_1713c